Pathway: Glyoxylate and dicarboxylate metabolism - Escherichia coli K-12 W3110
KEGG pathway ecj00630
Organism: Escherichia coli K-12 W3110 (Prokaryotes > Bacteria > Enterobacteria > Escherichia)
Projected from a reference pathway through KEGG orthologs, so not all of it need apply to this organism.
Class: Metabolism > Carbohydrate metabolism

Glyoxylate cycle (module M00012, complete in this genome)
Step 1: Acetyl-CoA + Oxaloacetate <=> Citrate. Citrate + CoA <=> Acetyl-CoA + H2O + Oxaloacetate (R00351, EC 2.3.3.1, 2.3.3.5). Catalysed by citrate synthase: gltA (JW0710); 2-methylcitrate synthase: prpC (JW0324).
Step 2: Citrate <=> cis-Aconitate. Citrate <=> cis-Aconitate + H2O (R01325, EC 4.2.1.3). Catalysed by aconitate hydratase 2 / 2-methylisocitrate dehydratase: acnB (JW0114); aconitate hydratase A / 2-methylisocitrate dehydratase: acnA (JW1268).
Step 3: cis-Aconitate <=> Isocitrate. Isocitrate <=> cis-Aconitate + H2O (R01900, EC 4.2.1.3). Catalysed by aconitate hydratase 2 / 2-methylisocitrate dehydratase: acnB; aconitate hydratase A / 2-methylisocitrate dehydratase: acnA.
Step 4: Isocitrate => Glyoxylate. Isocitrate <=> Succinate + Glyoxylate (R00479, EC 4.1.3.1). Catalysed by isocitrate/methylisocitrate lyase: aceA (JW3975).
Step 5: Acetyl-CoA + Glyoxylate <=> (S)-Malate. (S)-Malate + CoA <=> Acetyl-CoA + H2O + Glyoxylate (R00472, EC 2.3.3.9). Catalysed by malate synthase: glcB (JW2943), aceB (JW3974).
Step 6: (S)-Malate <=> Oxaloacetate. (S)-Malate + NAD+ <=> Oxaloacetate + NADH + H+ (R00342, EC 1.1.1.37). Catalysed by malate dehydrogenase: mdh (JW3205).

Further reactions
Acetyl-CoA => Acetoacetyl-CoA. 2 Acetyl-CoA <=> CoA + Acetoacetyl-CoA (R00238, EC 2.3.1.9). Catalysed by acetyl-CoA C-acetyltransferase: atoB (JW2218), yqeF (JW5453).
(R)-Methylmalonyl-CoA <=> Succinyl-CoA (R00833, EC 5.4.99.2). Catalysed by methylmalonyl-CoA mutase: yliK (JW2884).
2-Phosphoglycolate => Glycolate. 2-Phosphoglycolate + H2O <=> Glycolate + Orthophosphate (R01334, EC 3.1.3.18). Catalysed by phosphoglycolate phosphatase: gph (JW3348).
Glycolate + Oxygen <=> Glyoxylate + Hydrogen peroxide (R00475, EC 1.1.3.15). Catalysed by glycolate dehydrogenase FAD-linked subunit: glcD (JW2946); glycolate dehydrogenase FAD-binding subunit: glcE (JW5487); glycolate dehydrogenase iron-sulfur subunit: glcF (JW5486).
Hydrogen peroxide => Oxygen. 2 Hydrogen peroxide <=> Oxygen + 2 H2O (R00009, EC 1.11.1.6). Catalysed by catalase: katE (JW1721).
Glycine => L-Serine. 5,10-Methylenetetrahydrofolate + Glycine + H2O <=> Tetrahydrofolate + L-Serine (R00945, EC 2.1.2.1). Catalysed by glycine hydroxymethyltransferase: glyA (JW2535).
Hydroxypyruvate => D-Glycerate. D-Glycerate + NAD+ <=> Hydroxypyruvate + NADH + H+ (R01388, EC 1.1.1.81). Catalysed by glyoxylate/hydroxypyruvate/2-ketogluconate reductase: tiaE (JW5656); glyoxylate/hydroxypyruvate reductase: ycdW (JW5146).
Hydroxypyruvate => D-Glycerate. D-Glycerate + NADP+ <=> Hydroxypyruvate + NADPH + H+ (R01392, EC 1.1.1.79, 1.1.1.81). Catalysed by glyoxylate/hydroxypyruvate/2-ketogluconate reductase: tiaE; glyoxylate/hydroxypyruvate reductase: ycdW.
Glycine => Ammonia. Glycine + Tetrahydrofolate + NAD+ <=> 5,10-Methylenetetrahydrofolate + Ammonia + CO2 + NADH + H+ (R01221, EC 1.4.1.27). Catalysed by glycine cleavage system P protein (glycine dehydrogenase): gcvP (JW2871); dihydrolipoyl dehydrogenase: lpd (JW0112); glycine cleavage system T protein (aminomethyltransferase): gcvT (JW2873); glycine cleavage system H protein: gcvH (JW2872).
Glyoxylate => 2-Hydroxy-3-oxopropanoate. 2 Glyoxylate <=> 2-Hydroxy-3-oxopropanoate + CO2 (R00013, EC 4.1.1.47). Catalysed by tartronate-semialdehyde synthase: gcl (JW0495).
Formate <=> CO2. Formate + NAD+ <=> H+ + CO2 + NADH (R00519, EC 1.17.1.9). Catalysed by formate dehydrogenase major subunit: fdoG (JW3865); formate dehydrogenase iron-sulfur subunit: fdoH (JW3864); formate dehydrogenase subunit gamma: fdoI (JW3863).
Oxalyl-CoA => Formyl-CoA. Oxalyl-CoA <=> Formyl-CoA + CO2 (R01908, EC 4.1.1.8). Catalysed by oxalyl-CoA decarboxylase: oxc (JW2370).
Formyl-CoA => Oxalyl-CoA + Formate. Formyl-CoA + Oxalate <=> Formate + Oxalyl-CoA (R07290, EC 2.8.3.16). Catalysed by formyl-CoA transferase: frc (JW2371).
Glycolaldehyde <=> Glycolate. Glycolaldehyde + NAD+ + H2O <=> Glycolate + NADH + H+ (R01333, EC 1.2.1.21). Catalysed by lactaldehyde dehydrogenase / glycolaldehyde dehydrogenase: aldA (JW1412).
Glycolate <=> Glyoxylate. Glycolate + NADP+ <=> Glyoxylate + NADPH + H+ (R00465, EC 1.1.1.79). Catalysed by glyoxylate/hydroxypyruvate/2-ketogluconate reductase: tiaE; glyoxylate/hydroxypyruvate reductase: ycdW.
Glycolate => Glyoxylate. Glycolate + Acceptor <=> Glyoxylate + Reduced acceptor (R00476, EC 1.1.99.14). Catalysed by glycolate dehydrogenase FAD-linked subunit: glcD; glycolate dehydrogenase FAD-binding subunit: glcE; glycolate dehydrogenase iron-sulfur subunit: glcF.
L-Glutamate => L-Glutamine. ATP + L-Glutamate + Ammonia <=> ADP + Orthophosphate + L-Glutamine (R00253, EC 6.3.1.2). Catalysed by glutamine synthetase: glnA (JW3841).
Hydroxypyruvate <=> 2-Hydroxy-3-oxopropanoate (R01394, EC 5.3.1.22). Catalysed by hydroxypyruvate isomerase: hyi (JW0496).
D-Glycerate <=> 2-Hydroxy-3-oxopropanoate. D-Glycerate + NAD+ <=> 2-Hydroxy-3-oxopropanoate + NADH + H+ (R01745, EC 1.1.1.60). Catalysed by 2-hydroxy-3-oxopropionate reductase: glxR (JW0497), garR (JW5526).
D-Glycerate <=> 2-Hydroxy-3-oxopropanoate. D-Glycerate + NADP+ <=> 2-Hydroxy-3-oxopropanoate + NADPH + H+ (R01747, EC 1.1.1.60). Catalysed by 2-hydroxy-3-oxopropionate reductase: glxR, garR.
D-Glycerate => 2-Phospho-D-glycerate. D-Glycerate + ATP <=> 2-Phospho-D-glycerate + ADP (R08572, EC 2.7.1.165). Catalysed by glycerate 2-kinase: glxK (JW0502), garK (JW3093).
Acetate => Acetyl-CoA. ATP + Acetate + CoA <=> AMP + Diphosphate + Acetyl-CoA (R00235, EC 6.2.1.1). Catalysed by acetyl-CoA synthetase: acs (JW4030).
(R,R)-Tartaric acid <=> Oxaloacetate. (R,R)-Tartaric acid <=> Oxaloacetate + H2O (R00339, EC 4.2.1.32). Catalysed by L(+)-tartrate dehydratase alpha subunit: ttdA (JW3033); L(+)-tartrate dehydratase beta subunit: ttdB (JW3034).
4-Hydroxy-2-oxoglutarate <=> Pyruvate + Glyoxylate (R00470, EC 4.1.3.42). Catalysed by 2-dehydro-3-deoxyphosphogluconate aldolase / (4S)-4-hydroxy-2-oxoglutarate aldolase: eda (JW1839).
N-Formylderivatives => Formate. 10-Formyltetrahydrofolate + H2O <=> Formate + Tetrahydrofolate (R00944, EC 3.5.1.10). Catalysed by formyltetrahydrofolate deformylase: purU (JW1220).
Ethylene glycol <=> Glycolaldehyde. Ethylene glycol + NAD+ <=> Glycolaldehyde + NADH + H+ (R01781, EC 1.1.1.77). Catalysed by lactaldehyde reductase: fucO (JW2770).
meso-Tartaric acid <=> 2-Hydroxy-3-oxosuccinate. meso-Tartaric acid + NAD+ <=> 2-Hydroxy-3-oxosuccinate + NADH + H+ (R02545, EC 1.1.1.93). Catalysed by tartrate dehydrogenase/decarboxylase / D-malate dehydrogenase: yeaU (JW1789).
(R,R)-Tartaric acid <=> 2-Hydroxy-3-oxosuccinate. (R,R)-Tartaric acid + NAD+ <=> 2-Hydroxy-3-oxosuccinate + NADH + H+ (R06180, EC 1.1.1.93). Catalysed by tartrate dehydrogenase/decarboxylase / D-malate dehydrogenase: yeaU.

Compounds on the reference map, across all species
Oxygen; CO2; Ammonia; Pyruvate; Acetyl-CoA; L-Glutamate; 2-Oxoglutarate; Hydrogen peroxide; Acetate; Oxaloacetate; Glycine; Succinate; Glyoxylate; L-Aspartate; Formate; L-Glutamine; L-Serine; Succinyl-CoA; Propanoyl-CoA; Glycerone phosphate; Butanoyl-CoA; (S)-Malate; Citrate; Glycolate; Hydroxypyruvate; 3-Phospho-D-glycerate; Oxalate; D-Glycerate; Glycolaldehyde; Isocitrate; Oxalyl-CoA; Acetoacetyl-CoA; cis-Aconitate; meso-Tartaric acid; 2-Phospho-D-glycerate; (S)-Methylmalonyl-CoA; Formyl-CoA; Crotonoyl-CoA; Pentanoyl-CoA; (R,R)-Tartaric acid; Dihydroxyfumarate; 2-Phosphoglycolate; 4-Hydroxy-2-oxoglutarate; 2-Hydroxy-3-oxopropanoate; D-Ribulose 1,5-bisphosphate; (R)-Methylmalonyl-CoA; Ethylene glycol; Mesaconate; 3-Ethylmalate; 3-Oxalomalate; 3-Propylmalate; Formyl phosphate; 2-Hydroxy-3-oxoadipate; 2-Hydroxy-3-oxosuccinate; trans-2,3-Epoxysuccinate; (R)-3-Hydroxybutanoyl-CoA; L-threo-3-Methylaspartate; L-Malyl-CoA; Iminoaspartate; L-erythro-3-Methylmalyl-CoA; 2-Methylfumaryl-CoA; N-Formylderivatives; (2S)-Ethylmalonyl-CoA; (2S)-Methylsuccinyl-CoA; D-erythro-3-Hydroxyaspartate; (2R)-Ethylmalonyl-CoA; D-Ribulose 1-phosphate

Modules complete in this genome
Glyoxylate cycle (M00012)
Glycine cleavage system (M00621)

Related pathways
Glycolysis / Gluconeogenesis; Citrate cycle (TCA cycle); Pentose phosphate pathway; Ascorbate and aldarate metabolism; Fatty acid degradation; Purine metabolism; Alanine, aspartate and glutamate metabolism; Glycine, serine and threonine metabolism; Cysteine and methionine metabolism; Pyruvate metabolism; Carbon fixation by Calvin cycle; Vitamin B6 metabolism; Nitrogen metabolism
